Folate metabolism in Homo sapiens
Subsystem of blankName (saracardoso/Metabolic_Models), a genome-scale metabolic model of Homo sapiens. It holds 62 reactions and 18 genes.

1. MAR03925, EC 1.5.1.34
   dihydrobiopterin + H+ + NADH => NAD+ + tetrahydrobiopterin  (cytosol)
   Genes: QDPR
   Evidence: PMID 7317032 Closed in the default model.

2. MAR04654, EC 1.5.1.3
   folate + NADH <=> dihydrofolate + NAD+  (cytosol)
   Genes: DHFR2 or DHFR
   Evidence: PMID 15153070, 1631094, 6882460

3. MAR04332, EC 1.5.1.3
   dihydrofolate + H+ + NADH <=> NAD+ + THF  (cytosol)
   Genes: DHFR2 or DHFR
   Evidence: PMID 15153070, 1631094, 6882460

4. MAR03972
   formaldehyde + THF => 5,10-methylene-THF + H2O  (cytosol) Closed in the default model.

5. MAR04446, EC 1.5.1.20
   5,10-methylene-THF + 2 H+ + NADPH => 5-methyl-THF + NADP+  (cytosol)
   Genes: MTHFR
   Evidence: PMID 7920641

6. MAR04448, EC 1.5.1.20
   5,10-methylene-THF + 2 H+ + NADH => 5-methyl-THF + NAD+  (cytosol)
   Genes: MTHFR
   Evidence: PMID 1119805, 2383427

7. MAR08144, EC 1.5.1.5
   5,10-methenyl-THF + NADH <=> 5,10-methylene-THF + NAD+  (cytosol)
   Genes: MTHFD1

8. MAR04333, EC 1.5.1.3
   dihydrofolate + H+ + NADPH <=> NADP+ + THF  (cytosol)
   Genes: DHFR2 or DHFR
   Evidence: PMID 15153070, 16171773, 1631094, 6882460, 962851

9. MAR04338, EC 3.5.4.9, 6.3.4.3
   ATP + formate + THF => 10-formyl-THF + ADP + Pi  (cytosol)
   Genes: MTHFD1
   Evidence: PMID 12024029, 16171773, 3053686 Closed in the default model.

10. MAR04336, EC 1.5.1.6
   10-formyl-THF + H2O + NADP+ => CO2 + H+ + NADPH + THF  (cytosol)
   Genes: ALDH1L2 or ALDH1L1
   Evidence: PMID 10204077, 12065246, 2733692, 3196754 Closed in the default model.

11. MAR08108, EC 6.3.2.17
   4 ATP + 4 glutamate + THF => 4 ADP + 4 H+ + pentaglutamyl-folate(THF) + 4 Pi  (cytosol)
   Genes: FPGS

12. MAR08109, EC 6.3.2.17
   ATP + glutamate + pentaglutamyl-folate(THF) => ADP + H+ + hexaglutamyl-folate(THF) + Pi  (cytosol)
   Genes: FPGS

13. MAR08110, EC 6.3.2.17
   ATP + glutamate + hexaglutamyl-folate(THF) => ADP + H+ + heptaglutamyl-folate(THF) + Pi  (cytosol)
   Genes: FPGS

14. MAR04503, EC 3.5.4.9
   10-formyl-THF + H+ => 5,10-methenyl-THF + H2O  (cytosol)
   Genes: MTHFD1
   Evidence: PMID 12937168, 16171773, 3053686 Closed in the default model.

15. MAR03929, EC 4.3.1.4
   5,10-methenyl-THF + NH3 => 5-formiminotetrahydrofolate + H+  (cytosol)
   Genes: FTCD
   Evidence: PMID 10673422, 10773664, 14697341, 15272307, 7050870 Closed in the default model.

16. MAR04442, EC 1.5.1.5
   5,10-methenyl-THF + NADPH => 5,10-methylene-THF + NADP+  (cytosol)
   Genes: MTHFD1
   Evidence: PMID 12937168, 14597174, 15033905, 16171773, 23838, 3053686, 8218174 Closed in the default model.

17. MAR07908, EC 6.3.2.17
   10-formyl-THF + 4 ATP + 4 glutamate => 10-formyl-THF-glu(5) + 4 ADP + 4 H+ + 4 Pi  (cytosol)
   Genes: FPGS

18. MAR07910, EC 6.3.2.17
   10-formyl-THF-glu(5) + ATP + glutamate => 10-formyl-THF-glu(6) + ADP + H+ + Pi  (cytosol)
   Genes: FPGS

19. MAR07912, EC 6.3.2.17
   10-formyl-THF-glu(6) + ATP + glutamate => 10-formyl-THF-glu(7) + ADP + H+ + Pi  (cytosol)
   Genes: FPGS

20. MAR04655, EC 1.5.1.3
   folate + NADPH <=> dihydrofolate + NADP+  (cytosol)
   Genes: DHFR2 or DHFR
   Evidence: PMID 15153070, 16171773, 1631094, 4396284, 6882460, 962851

21. MAR08105, EC 6.3.2.17
   4 ATP + dihydrofolate + 4 glutamate => 4 ADP + 4 H+ + pentaglutamyl-folate(DHF) + 4 Pi  (cytosol)
   Genes: FPGS

22. MAR08106, EC 6.3.2.17
   ATP + glutamate + pentaglutamyl-folate(DHF) => ADP + H+ + hexaglutamyl-folate(DHF) + Pi  (cytosol)
   Genes: FPGS

23. MAR08107, EC 6.3.2.17
   ATP + glutamate + hexaglutamyl-folate(DHF) => ADP + H+ + heptaglutamyl-folate(DHF) + Pi  (cytosol)
   Genes: FPGS

24. MAR04656, EC 1.5.1.3
   folate + NADPH => dihydrofolate + NADP+  (mitochondria)
   Genes: DHFR2 or DHFR
   Evidence: PMID 15153070, 16171773, 1631094, 4396284, 6882460, 962851

25. MAR04335, EC 1.5.1.3
   dihydrofolate + H+ + NADPH <=> NADP+ + THF  (mitochondria)
   Genes: DHFR2 or DHFR
   Evidence: PMID 15153070, 16171773, 1631094, 6882460, 962851

26. MAR03923, EC 1.8.1.4, 2.1.2.10
   glycine + NAD+ + THF => 5,10-methylene-THF + CO2 + H+ + NADH + NH3  (mitochondria)
   Genes: DLD and GCSH and AMT and GLDC
   Evidence: PMID 7916605 Closed in the default model.

27. MAR04440, EC 1.5.1.15
   5,10-methenyl-THF + NADH <=> 5,10-methylene-THF + NAD+  (mitochondria)
   Genes: MTHFD2 or MTHFD2L
   Evidence: PMID 12024029, 1392622, 16171773, 3258307, 8218174

28. MAR04340, EC 3.5.4.9, 6.3.4.3
   ATP + formate + THF => 10-formyl-THF + ADP + Pi  (mitochondria)
   Genes: MTHFD2 or MTHFD1L or MTHFD2L
   Evidence: PMID 12024029, 16171773, 3053686

29. MAR04505, EC 3.5.4.9
   10-formyl-THF + H+ <=> 5,10-methenyl-THF + H2O  (mitochondria)
   Genes: MTHFD2 or MTHFD1L or MTHFD2L
   Evidence: PMID 12937168, 16171773, 3053686

30. MAR04444, EC 1.5.1.5
   5,10-methenyl-THF + NADPH => 5,10-methylene-THF + NADP+  (mitochondria)
   Genes: MTHFD2 or MTHFD1 or MTHFD1L
   Evidence: PMID 12937168, 14597174, 15033905, 16171773, 23838, 3053686, 8218174 Closed in the default model.

31. MAR04665, EC 2.1.2.10
   5,10-methenyl-THF + H2O => 5-formyl-THF + H+  (mitochondria)
   Genes: DLD and GCSH and AMT and GLDC
   Evidence: PMID 7916605 Closed in the default model.

32. MAR04666, EC 6.3.3.2
   5-formyl-THF + ATP => 5,10-methenyl-THF + ADP + Pi  (mitochondria)
   Genes: MTHFS
   Evidence: PMID 12207015, 12764149, 8522195 Closed in the default model.

33. MAR07909, EC 6.3.2.17
   10-formyl-THF + 4 ATP + 4 glutamate => 10-formyl-THF-glu(5) + 4 ADP + 4 H+ + 4 Pi  (mitochondria)
   Genes: FPGS

34. MAR07911, EC 6.3.2.17
   10-formyl-THF-glu(5) + ATP + glutamate => 10-formyl-THF-glu(6) + ADP + H+ + Pi  (mitochondria)
   Genes: FPGS

35. MAR07913, EC 6.3.2.17
   10-formyl-THF-glu(6) + ATP + glutamate => 10-formyl-THF-glu(7) + ADP + H+ + Pi  (mitochondria)
   Genes: FPGS

36. MAR08115, EC 6.3.2.17
   4 ATP + 4 glutamate + THF => 4 ADP + 4 H+ + pentaglutamyl-folate(THF) + 4 Pi  (mitochondria)
   Genes: FPGS

37. MAR08116, EC 6.3.2.17
   ATP + glutamate + pentaglutamyl-folate(THF) => ADP + H+ + hexaglutamyl-folate(THF) + Pi  (mitochondria)
   Genes: FPGS

38. MAR08117, EC 6.3.2.17
   ATP + glutamate + hexaglutamyl-folate(THF) => ADP + H+ + heptaglutamyl-folate(THF) + Pi  (mitochondria)
   Genes: FPGS

39. MAR08112, EC 6.3.2.17
   4 ATP + dihydrofolate + 4 glutamate => 4 ADP + 4 H+ + pentaglutamyl-folate(DHF) + 4 Pi  (mitochondria)
   Genes: FPGS

40. MAR08113, EC 6.3.2.17
   ATP + glutamate + pentaglutamyl-folate(DHF) => ADP + H+ + hexaglutamyl-folate(DHF) + Pi  (mitochondria)
   Genes: FPGS

41. MAR08114, EC 6.3.2.17
   ATP + glutamate + hexaglutamyl-folate(DHF) => ADP + H+ + heptaglutamyl-folate(DHF) + Pi  (mitochondria)
   Genes: FPGS

42. MAR09726, EC 2.1.2.5
   5-formyl-THF + glutamate => H+ + THF + N-formyl-L-glutamate  (cytosol)
   Genes: FTCD Closed in the default model.

43. MAR07922, EC 3.4.19.9
   10-formyl-THF-glu(7) + H2O => 10-formyl-THF-glu(6) + glutamate  (extracellular)
   Genes: GGH Closed in the default model.

44. MAR07921, EC 3.4.19.9
   10-formyl-THF-glu(6) + H2O => 10-formyl-THF-glu(5) + glutamate  (extracellular)
   Genes: GGH Closed in the default model.

45. MAR07920, EC 3.4.19.9
   10-formyl-THF-glu(5) + 4 H2O => 10-formyl-THF + 4 glutamate  (extracellular)
   Genes: GGH Closed in the default model.

46. MAR07925, EC 3.4.19.9
   10-formyl-THF-glu(7) + H2O => 10-formyl-THF-glu(6) + glutamate  (lysosome)
   Genes: GGH

47. MAR07919, EC 3.4.19.9
   10-formyl-THF-glu(6) + H2O => 10-formyl-THF-glu(5) + glutamate  (lysosome)
   Genes: GGH

48. MAR07916, EC 3.4.19.9
   10-formyl-THF-glu(5) + 4 H2O => 10-formyl-THF + 4 glutamate  (lysosome)
   Genes: GGH

49. MAR08139, EC 3.4.19.9
   H2O + heptaglutamyl-folate(DHF) => glutamate + hexaglutamyl-folate(DHF)  (extracellular)
   Genes: GGH

50. MAR08135, EC 3.4.19.9
   H2O + hexaglutamyl-folate(DHF) => glutamate + pentaglutamyl-folate(DHF)  (extracellular)
   Genes: GGH Closed in the default model.

51. MAR08129, EC 3.4.19.9
   4 H2O + pentaglutamyl-folate(DHF) => dihydrofolate + 4 glutamate  (extracellular)
   Genes: GGH

52. MAR08140, EC 3.4.19.9
   H2O + heptaglutamyl-folate(DHF) => glutamate + hexaglutamyl-folate(DHF)  (lysosome)
   Genes: GGH

53. MAR08136, EC 3.4.19.9
   H2O + hexaglutamyl-folate(DHF) => glutamate + pentaglutamyl-folate(DHF)  (lysosome)
   Genes: GGH

54. MAR08130, EC 3.4.19.9
   4 H2O + pentaglutamyl-folate(DHF) => dihydrofolate + 4 glutamate  (lysosome)
   Genes: GGH

55. MAR08141, EC 3.4.19.9
   H2O + heptaglutamyl-folate(THF) => glutamate + hexaglutamyl-folate(THF)  (extracellular)
   Genes: GGH Closed in the default model.

56. MAR08137, EC 3.4.19.9
   H2O + hexaglutamyl-folate(THF) => glutamate + pentaglutamyl-folate(THF)  (extracellular)
   Genes: GGH Closed in the default model.

57. MAR08132, EC 3.4.19.9
   4 H2O + pentaglutamyl-folate(THF) => 4 glutamate + THF  (extracellular)
   Genes: GGH Closed in the default model.

58. MAR08142, EC 3.4.19.9
   H2O + heptaglutamyl-folate(THF) => glutamate + hexaglutamyl-folate(THF)  (lysosome)
   Genes: GGH

59. MAR08138, EC 3.4.19.9
   H2O + hexaglutamyl-folate(THF) => glutamate + pentaglutamyl-folate(THF)  (lysosome)
   Genes: GGH

60. MAR08133, EC 3.4.19.9
   4 H2O + pentaglutamyl-folate(THF) => 4 glutamate + THF  (lysosome)
   Genes: GGH

61. MAR08143, EC 6.3.3.2
   5-formyl-THF + ATP => 5,10-methenyl-THF + ADP + Pi  (cytosol)
   Genes: MTHFS

62. MAR08758, EC 1.5.1.6
   formate + NAD+ => CO2 + NADH  (cytosol)
   Genes: ALDH1L2 or ALDH1L1 Closed in the default model.

Genes: DLD, GCSH, AMT, GLDC, QDPR, FTCD, DHFR2, DHFR, ALDH1L2, ALDH1L1, MTHFD1, MTHFD2, MTHFD1L, MTHFD2L, MTHFR, MTHFS, FPGS, GGH